A KEGG organism pathway
Organism: Spiroplasma sp. TU-14 (Prokaryotes > Bacteria > Mycoplasmatota > Spiroplasma)
Genes are placed on KEGG's reference pathway by orthology. The organism may not use every step.

Reaction sequence 1
1. Pyruvate + Thiamin diphosphate => 2-(alpha-Hydroxyethyl)thiamine diphosphate. Pyruvate + Thiamin diphosphate <=> 2-(alpha-Hydroxyethyl)thiamine diphosphate + CO2 (R00014, EC 1.2.4.1). Catalysed by pyruvate dehydrogenase E1 component subunit alpha: pdhA (STU14_v1c02750); pyruvate dehydrogenase E1 component subunit beta: pdhB (STU14_v1c02760).
2. 2-(alpha-Hydroxyethyl)thiamine diphosphate + Enzyme N6-(lipoyl)lysine <=> [Dihydrolipoyllysine-residue acetyltransferase] S-acetyldihydrolipoyllysine + Thiamin diphosphate (R03270, EC 1.2.4.1). Catalysed by pyruvate dehydrogenase E1 component subunit alpha: pdhA; pyruvate dehydrogenase E1 component subunit beta: pdhB.
3. [Dihydrolipoyllysine-residue acetyltransferase] S-acetyldihydrolipoyllysine => Acetyl-CoA + Enzyme N6-(dihydrolipoyl)lysine. Acetyl-CoA + Enzyme N6-(dihydrolipoyl)lysine <=> CoA + [Dihydrolipoyllysine-residue acetyltransferase] S-acetyldihydrolipoyllysine (R02569, EC 2.3.1.12). Catalysed by pyruvate dehydrogenase E2 component (dihydrolipoyllysine-residue acetyltransferase): pdhC (STU14_v1c02770).
- Alternative to steps 1-3: Pyruvate => Acetyl-CoA. Pyruvate + CoA + NAD+ <=> Acetyl-CoA + CO2 + NADH + H+ (R00209, EC 1.2.1.104). Catalysed by pyruvate dehydrogenase E1 component subunit alpha: pdhA; pyruvate dehydrogenase E1 component subunit beta: pdhB; dihydrolipoyl dehydrogenase: pdhD (STU14_v1c02780); pyruvate dehydrogenase E2 component (dihydrolipoyllysine-residue acetyltransferase): pdhC.
4. Enzyme N6-(dihydrolipoyl)lysine <=> Enzyme N6-(lipoyl)lysine. Enzyme N6-(dihydrolipoyl)lysine + NAD+ <=> Enzyme N6-(lipoyl)lysine + NADH + H+ (R07618, EC 1.8.1.4). Catalysed by dihydrolipoyl dehydrogenase: pdhD.

Further reactions
- Dihydrolipoylprotein <=> Lipoylprotein. Dihydrolipoylprotein + NAD+ <=> Lipoylprotein + NADH + H+ (R03815, EC 1.8.1.4). Catalysed by dihydrolipoyl dehydrogenase: pdhD.
- (R)-Lipoate => Lipoyl-AMP. ATP + (R)-Lipoate <=> Diphosphate + Lipoyl-AMP (R07770, EC 6.3.1.20). Catalysed by lipoate---protein ligase: lplA (STU14_v1c02740).
- Octanoic acid => [Lipoyl-carrier protein E2]-N6-octanoyl-L-lysine. ATP + Octanoic acid + Lipoyl-carrier protein E2 <=> [Lipoyl-carrier protein E2]-N6-octanoyl-L-lysine + AMP + Diphosphate (R12429, EC 6.3.1.20). Catalysed by lipoate---protein ligase: lplA.
- (R)-Lipoate => Lipoylprotein. ATP + (R)-Lipoate + Glycine cleavage system H <=> Lipoylprotein + AMP + Diphosphate (R12433, EC 6.3.1.20). Catalysed by lipoate---protein ligase: lplA.
- Dihydrolipoate => Dihydrolipoyl-AMP. ATP + Dihydrolipoate <=> Dihydrolipoyl-AMP + Diphosphate (R12434). Catalysed by lipoate---protein ligase: lplA.
- (R)-Lipoate => Enzyme N6-(lipoyl)lysine. ATP + (R)-Lipoate + Lipoyl-carrier protein E2 <=> Enzyme N6-(lipoyl)lysine + AMP + Diphosphate (R12449, EC 6.3.1.20). Catalysed by lipoate---protein ligase: lplA.

The pathway described above: Lipoic acid metabolism - Spiroplasma sp. TU-14
KEGG pathway spit00785
Class: Metabolism > Metabolism of cofactors and vitamins

Modules complete in this genome
- Pyruvate oxidation, pyruvate => acetyl-CoA (M00307)
